G_Glycolysis / Gluconeogenesis in an organism or community that the file does not name
Subsystem of nies144 (asaldivar93/haematococcus_lacustris), a genome-scale metabolic model of an organism or community that the file does not name. It holds 5 reactions and 4 genes.

1. enolase (ENO), EC 4.2.1.11
   D-Glycerate 2-phosphate <=> H2O + Phosphoenolpyruvate  (cytoplasm)
   Genes: GFH26235.1
   Rhea 10164; MetaNetX MNXR97932

2. enolase, mitochondria (ENOm), EC 4.2.1.11
   D-Glycerate 2-phosphate <=> H2O + Phosphoenolpyruvate  (mitochondrion)
   Genes: GFH26235.1
   Rhea 10164; MetaNetX MNXR97932

3. glyceraldehyde 3-phosphate dehydrogenase (NAD) (GAPDHh), EC 1.2.1.12, 1.2.1.59
   D-glyceraldehyde 3-phosphate + NAD+ + Phosphate <=> 3-Phospho-D-glyceroyl phosphate + H+ + NADH  (chloroplast)
   Genes: GFH27490.1 or GFH29314.1 or GFH29314.1 or GFH27490.1 or GFH29314.1 or GFH29314.1 or GFH27490.1 or GFH29314.1 or GFH29314.1
   Rhea 10300; MetaNetX MNXR100040

4. glyceraldehyde-3-phosphate dehydrogenase (phosphorylating) (GAPDHi)
   3-Phospho-D-glyceroyl phosphate + H+ + NADH => D-glyceraldehyde 3-phosphate + NAD+ + Phosphate  (cytoplasm)
   Genes: GFH27490.1 or GFH29314.1 or GFH29314.1 or GFH27490.1 or GFH29314.1 or GFH29314.1 or GFH27490.1 or GFH29314.1 or GFH29314.1

5. triosephosphate isomerase, cytosol (tpiCv)
   Dihydroxyacetone phosphate => D-glyceraldehyde 3-phosphate  (cytoplasm)
   Genes: GFH13409.1